SRR9221893.asm1 (Gibbons-Lab/2021_microbiome_course_data): Transport, extracellular
Organism: an organism or community that the file does not name
54 reactions and 43 genes.
The model file names no subsystems; reactions are grouped by the subsystem or pathway that their identifiers have in BiGG, VMH, KEGG or MetaCyc, so a group may be only a fragment of its pathway.

1. L arabinitol transport via passive diffusion (ABTt)
   L Arabinitol [extracellular space] <-> L Arabinitol [cytosol]

2. Acetaldehyde reversible transport (ACALDt)
   Acetaldehyde [extracellular space] <-> Acetaldehyde [cytosol]
   Genes: none (spontaneous)

3. N-acetyl-D-mannosamine transport via PTS (ACMANApts)
   N-Acetyl-D-mannosamine [extracellular space] + Phosphoenolpyruvate [cytosol] -> N-Acetyl-D-mannosamine 6-phosphate [cytosol] + Pyruvate [cytosol]
   Genes: k79_21_73 or (k79_66_73 and k79_66_74)

4. N-acetylneuraminate proton symport (ACNAMt2)
   N-Acetylneuraminate [extracellular space] + H+ [extracellular space] -> N-Acetylneuraminate [cytosol] + H+ [cytosol]
   Genes: k79_100_44

5. L alanine reversible transport via proton symport (ALAt2r)
   L-Alanine [extracellular space] + H+ [extracellular space] -> L-Alanine [cytosol] + H+ [cytosol]
   Genes: k79_64_37 or k79_70_52

6. Alanine-Sodium symporter (ALAt4)
   L-Alanine [extracellular space] + Sodium [extracellular space] -> L-Alanine [cytosol] + Sodium [cytosol]
   Genes: k79_11_40 or k79_63_122 or k79_64_37 or k79_70_52

7. L-asparagine transport in via sodium symport (ASNt4)
   L-Asparagine [extracellular space] + Sodium [extracellular space] -> L-Asparagine [cytosol] + Sodium [cytosol]
   Genes: k79_11_40 or k79_63_122

8. Benzoate transport (diffusion) (BZt)
   Benzoate [extracellular space] <-> Benzoate [cytosol]
   Genes: none (spontaneous)

9. CAATPS
   ATP [cytosol] + 2 Calcium [cytosol] + H2O [cytosol] -> ADP [cytosol] + 2 Calcium [extracellular space] + H+ [extracellular space] + Phosphate [cytosol]
   Genes: k79_19_134

10. CO2 transporter via diffusion (CO2t)
   CO2 [extracellular space] <-> CO2 [cytosol]
   Genes: none (spontaneous)

11. L cysteine reversible transport via proton symport (CYSt2r)
   L-Cysteine [extracellular space] + H+ [extracellular space] -> L-Cysteine [cytosol] + H+ [cytosol]
   Genes: k79_70_57

12. Cytidine transport in via sodium symport (CYTDt4)
   Cytidine [extracellular space] + Sodium [extracellular space] -> Cytidine [cytosol] + Sodium [cytosol]
   Genes: k79_92_162

13. Deoxyadenosine transport in via proton symport (DADNt2)
   Deoxyadenosine [extracellular space] + H+ [extracellular space] -> Deoxyadenosine [cytosol] + H+ [cytosol]
   Genes: k79_92_162

14. Deoxycytidine transport in via proton symport (DCYTt2)
   Deoxycytidine [extracellular space] + H+ [extracellular space] -> Deoxycytidine [cytosol] + H+ [cytosol]
   Genes: k79_92_162

15. Deoxyguanosine transport in via proton symport (DGSNt2)
   Deoxyguanosine [extracellular space] + H+ [extracellular space] -> Deoxyguanosine [cytosol] + H+ [cytosol]
   Genes: k79_92_162

16. Deoxyinosine transport in via proton symport (DINSt2)
   Deoxyinosine [extracellular space] + H+ [extracellular space] -> Deoxyinosine [cytosol] + H+ [cytosol]
   Genes: k79_92_162

17. Deoxyribose transport via ABC system (DRIBabc)
   ATP [cytosol] + Deoxyribose [extracellular space] + H2O [cytosol] -> ADP [cytosol] + Deoxyribose [cytosol] + H+ [cytosol] + Phosphate [cytosol]
   Genes: k79_60_29

18. Deoxyuridine transport in via proton symport (DURIt2)
   Deoxyuridine [extracellular space] + H+ [extracellular space] -> Deoxyuridine [cytosol] + H+ [cytosol]
   Genes: k79_92_162

19. Ethanolamine transport via diffusion  extracellular (ETHAt)
   Ethanolamine [extracellular space] <-> Ethanolamine [cytosol]
   Genes: k79_70_30

20. Iron  II  transport (FE2t)
   Fe2+ [extracellular space] -> Fe2+ [cytosol]
   Genes: k79_21_79 or k79_47_70 or k79_5_1 or k79_5_2 or k79_5_3 or k79_70_62 or k79_92_148

21. Transport of N-Formimidoyl-L-Glutamate (FORGLUt)
   N-Formimidoyl-L-glutamate [cytosol] <-> N-Formimidoyl-L-glutamate [extracellular space]

22. Formate transport via diffusion (FORt)
   Formate [cytosol] -> Formate [extracellular space]
   Genes: k79_63_103

23. Fructose transport via PEP:Pyr PTS (f6p generating) (FRUpts2)
   D-Fructose [extracellular space] + Phosphoenolpyruvate [cytosol] -> D-Fructose 6-phosphate [cytosol] + Pyruvate [cytosol]
   Genes: k79_19_30 or k79_62_30 or k79_64_79 or (k79_64_78 and k79_64_80) or (k79_64_79 and k79_64_80) or (k79_9_28 and k79_9_29) or (k79_64_78 and k79_64_79 and k79_64_80)

24. Fumarate transport via proton symport (2 H) (FUMt2_2)
   Fumarate [extracellular space] + 2 H+ [extracellular space] -> Fumarate [cytosol] + 2 H+ [cytosol]
   Genes: k79_70_57

25. Glycoaldehydye reversible transport (GCALDt)
   Glycolaldehyde [extracellular space] <-> Glycolaldehyde [cytosol]

26. Glycolate transport via diffusion (GLYCLTt)
   Glycolate [extracellular space] <-> Glycolate [cytosol]

27. Glycine reversible transport via proton symport (GLYt2r)
   Glycine [extracellular space] + H+ [extracellular space] -> Glycine [cytosol] + H+ [cytosol]
   Genes: k79_64_37 or k79_70_52

28. Glycine transport via sodium symport (GLYt4)
   Glycine [extracellular space] + Sodium [extracellular space] -> Glycine [cytosol] + Sodium [cytosol]
   Genes: k79_11_40 or k79_63_122 or k79_70_52

29. Guanine transport (GUAt)
   Guanine [extracellular space] <-> Guanine [cytosol]
   Genes: k79_21_67

30. Guanine reversible transport via proton symport (GUAt2r)
   Guanine [extracellular space] + H+ [extracellular space] -> Guanine [cytosol] + H+ [cytosol]
   Genes: k79_44_8

31. H2O transport via diffusion (H2Ot)
   H2O [extracellular space] <-> H2O [cytosol]
   Genes: none (spontaneous)

32. Hypoxanthine reversible transport via proton symport (HXANt2r)
   H+ [extracellular space] + Hypoxanthine [extracellular space] -> H+ [cytosol] + Hypoxanthine [cytosol]
   Genes: k79_44_8

33. Potassium reversible transport  via proton symport (Kt2r)
   H+ [extracellular space] + Potassium [extracellular space] -> H+ [cytosol] + Potassium [cytosol]
   Genes: k79_62_56 or (k79_61_3 and k79_62_56) or (k79_61_3 and k79_92_93)

34. Maltotetraose transport via ABC system (MALTTTRabc), EC 3.6.3
   ATP [cytosol] + H2O [cytosol] + Maltotetraose [extracellular space] -> ADP [cytosol] + H+ [cytosol] + Maltotetraose [cytosol] + Phosphate [cytosol]
   Genes: k79_29_2 and k79_29_3

35. Maltose transport in via proton symport (MALTt2)
   H+ [extracellular space] + Maltose [extracellular space] -> H+ [cytosol] + Maltose [cytosol]
   Genes: k79_100_44

36. Malate transport via proton symport (2 H) (MALt2_2)
   2 H+ [extracellular space] + L-Malate [extracellular space] -> 2 H+ [cytosol] + L-Malate [cytosol]
   Genes: k79_70_57

37. D mannose transport in via proton symport (MANt2)
   H+ [extracellular space] + D-Mannose [extracellular space] -> H+ [cytosol] + D-Mannose [cytosol]
   Genes: k79_100_44

38. Sodium proton antiporter  HNA is 11 (NAt3_1)
   H+ [extracellular space] + Sodium [cytosol] -> H+ [cytosol] + Sodium [extracellular space]
   Genes: k79_105_22 or k79_19_142 or k79_1_33 or k79_89_32

39. Ammonia reversible transport (NH4t)
   Ammonium [extracellular space] <-> Ammonium [cytosol]
   Genes: k79_69_156

40. NMN permease (NMNP)
   NMN [extracellular space] -> NMN [cytosol]
   Genes: k79_102_2

41. Nmntp (NMNTP)
   H+ [extracellular space] + NMN [extracellular space] -> H+ [cytosol] + NMN [cytosol]
   Genes: k79_102_2

42. NO transport (diffusion) (NOt)
   Nitric oxide [extracellular space] <-> Nitric oxide [cytosol]

43. Octadecenoate  n C181  transport in via uniport (OCDCEAt)
   Octadecenoate (n-C18:1) [extracellular space] <-> Octadecenoate (n-C18:1) [cytosol]

44. Phenylacetaldehyde transport  extracellular (PACALDt)
   Phenylacetaldehyde [cytosol] <-> Phenylacetaldehyde [extracellular space]

45. Heme transport (PHEMEt)
   Protoheme [extracellular space] <-> Protoheme [cytosol]

46. Pyridoxine transport via diffusion (PYDXNtr)
   Pyridoxine [extracellular space] <-> Pyridoxine [cytosol]

47. Spermidine transport in via proton antiport (SPMDt3i)
   H+ [extracellular space] + Spermidine [cytosol] -> H+ [cytosol] + Spermidine [extracellular space]

48. Succinate transport via proton symport (SUCCt2r)
   H+ [extracellular space] + Succinate [extracellular space] -> H+ [cytosol] + Succinate [cytosol]
   Genes: k79_70_57

49. Sucrose transport in via proton symport (SUCRt2)
   H+ [extracellular space] + Sucrose [extracellular space] -> H+ [cytosol] + Sucrose [cytosol]
   Genes: k79_100_44

50. Thymidine transport in via sodium symport (THMDt4)
   Sodium [extracellular space] + Thymidine [extracellular space] -> Sodium [cytosol] + Thymidine [cytosol]
   Genes: k79_92_162

51. Thymine reversible transport via facilated diffusion (THYMt)
   Thymine [extracellular space] <-> Thymine [cytosol]
   Genes: k79_21_67

52. Uracil transport via facilated diffusion (URAt)
   Uracil [extracellular space] <-> Uracil [cytosol]
   Genes: k79_21_67 or k79_44_24

53. Uridine transport in via proton symport (URIt2)
   H+ [extracellular space] + Uridine [extracellular space] -> H+ [cytosol] + Uridine [cytosol]
   Genes: k79_92_162

54. D xylose reversible transport (XYLt)
   D-Xylose [extracellular space] <-> D-Xylose [cytosol]
   Genes: k79_91_30 or (k79_64_78 and k79_64_80)

Genes: k79_21_73, k79_66_73, k79_66_74, k79_100_44, k79_64_37, k79_70_52, k79_11_40, k79_63_122, k79_19_134, k79_70_57, k79_92_162, k79_60_29, k79_70_30, k79_21_79, k79_47_70, k79_5_1, k79_5_2, k79_5_3, k79_70_62, k79_92_148, k79_63_103, k79_19_30, k79_62_30, k79_64_79, k79_64_78, k79_64_80, k79_9_28, k79_9_29, k79_21_67, k79_44_8, k79_62_56, k79_61_3, k79_92_93, k79_29_2, k79_29_3, k79_105_22, k79_19_142, k79_1_33, k79_89_32, k79_69_156, k79_102_2, k79_44_24, k79_91_30